KBase model GCF_000018605.1: Reactions with no subsystem (part 1 of 2)
Organism: Petrotoga mobilis SJ95
199 reactions and 158 genes.

1. anteisoheptadecanoyl-lipoteichoic acid synthesis (n=24), linked, N-acetylglucosamine substituted (rxn10311_c0), EC 2.7.8.-
   24 UDP-N-acetylglucosamine + Anteisoheptadecanoyllipoteichoic acid (n=24), linked, unsubstituted <=> 24 UDP + Anteisoheptadecanoyllipoteichoic acid (n=24), linked, N-acetyl-D-glucosamine  (cytosol)
   Genes: PMOB_RS08545

2. citrate hydroxymutase (rxn00973_c0), EC 4.2.1.3
   Citrate <=> Isocitrate  (cytosol)
   Genes: PMOB_RS08760

3. [Acyl-carrier-protein] acetyltransferase (rxn05457_c0)
   CoA + Myristoyl-ACP <=> Myristoyl-CoA + ACP  (cytosol)
   Genes: PMOB_RS05345

4. myristoyl-glycerol-3-phosphate O-acyltransferase (rxn10203_c0), EC 2.3.1.15
   Glycerol-3-phosphate + Myristoyl-CoA => CoA + 1-tetradecanoyl-sn-glycerol 3-phosphate  (cytosol)
   Genes: PMOB_RS09485 and PMOB_RS04405 and PMOB_RS08300

5. myristoyl-1-acylglycerol-3-phosphate O-acyltransferase (rxn10212_c0), EC 2.3.1.51
   H+ + Myristoyl-CoA + 1-tetradecanoyl-sn-glycerol 3-phosphate => CoA + 1,2-ditetradecanoyl-sn-glycerol 3-phosphate  (cytosol)
   Genes: PMOB_RS00960

6. stearyl-ACP:[acyl-carrier-protein] transferase (rxn05459_c0), EC 2.3.1.3
   CoA + H+ + Octodecanoyl-ACP <=> strcoa + ACP  (cytosol)
   Genes: PMOB_RS05345

7. stearoyl-1-acylglycerol-3-phosphate O-acyltransferase (rxn10213_c0), EC 2.3.1.51
   H+ + strcoa + 1-octadecanoyl-sn-glycerol 3-phosphate => CoA + 1,2-dioctadecanoyl-sn-glycerol 3-phosphate  (cytosol)
   Genes: PMOB_RS00960

8. 13-methyl-tetra-decanoyl-ACP:[acyl-carrier-protein] transferase (rxn05453_c0), EC 2.3.1.0
   CoA + 2 H+ + 13-methyl-tetra-decanoyl-ACP <=> fa3coa + ACP  (cytosol)
   Genes: PMOB_RS05345

9. isopentadecanoyl-glycerol-3-phosphate O-acyltransferase (rxn10208_c0), EC 2.3.1.15
   Glycerol-3-phosphate + fa3coa => CoA + 1-isopentadecanoyl-sn-glycerol 3-phosphate  (cytosol)
   Genes: PMOB_RS09485 and PMOB_RS04405 and PMOB_RS08300

10. isopentadecanoyl-1-acylglycerol-3-phosphate O-acyltransferase (rxn10217_c0), EC 2.3.1.51
   fa3coa + 1-isopentadecanoyl-sn-glycerol 3-phosphate => CoA + H+ + 1,2-diisopentadecanoyl-sn-glycerol 3-phosphate  (cytosol)
   Genes: PMOB_RS00960

11. isopentadecanoyl-Diacylglycerol kinase (rxn10256_c0), EC 2.7.1.107
   ATP + 1,2-Diisopentadecanoyl-sn-glycerol <=> ADP + 1,2-diisopentadecanoyl-sn-glycerol 3-phosphate  (cytosol)
   Genes: PMOB_RS01040

12. isopentadecanoyl-phosphatidate cytidylyltransferase (rxn10223_c0), EC 2.7.7.41
   CTP + 1,2-diisopentadecanoyl-sn-glycerol 3-phosphate <=> PPi + H+ + CDP-1,2-diisopentadecanoylglycerol  (cytosol)
   Genes: PMOB_RS03220

13. isopentadecanoyl-CDPdiacylglycerol:sn-glycerol-3-phosphate 3-phosphatidyltransferase (rxn10262_c0), EC 2.7.8.5
   Glycerol-3-phosphate + CDP-1,2-diisopentadecanoylglycerol <=> CMP + Diisopentadecanoylphosphatidylglycerophosphate  (cytosol)
   Genes: PMOB_RS00395

14. isopentadecanoyl-Phosphatidylglycerophosphate phosphohydrolase (rxn10268_c0), EC 3.1.3.27
   H2O + Diisopentadecanoylphosphatidylglycerophosphate => Phosphate + H+ + Diisopentadecanoylphosphatidylglycerol  (cytosol)
   Genes: PMOB_RS10265

15. isopentadecanoyl-cardiolipin synthase (rxn10340_c0)
   2 Diisopentadecanoylphosphatidylglycerol <=> Glycerol + Isopentadecanoylcardiolipin (B. subtilis)  (cytosol)
   Genes: PMOB_RS05650

16. stearoyl-cardiolipin synthase (rxn10336_c0)
   2 Phosphatidylglycerol dioctadecanoyl <=> Glycerol + Stearoylcardiolipin (B. subtilis)  (cytosol)
   Genes: PMOB_RS05650

17. isoheptadecanoyl-cardiolipin synthase (rxn10337_c0)
   2 Diisoheptadecanoylphosphatidylglycerol <=> Glycerol + Isoheptadecanoylcardiolipin (B. subtilis)  (cytosol)
   Genes: PMOB_RS05650

18. anteisoheptadecanoyl-cardiolipin synthase (rxn10338_c0)
   2 Dianteisoheptadecanoylphosphatidylglycerol <=> Glycerol + Anteisoheptadecanoylcardiolipin (B. subtilis)  (cytosol)
   Genes: PMOB_RS05650

19. myristoyl-cardiolipin synthase (rxn10335_c0)
   2 Phosphatidylglycerol ditetradecanoyl <=> Glycerol + Myristoylcardiolipin (B. subtilis)  (cytosol)
   Genes: PMOB_RS05650

20. isohexadecanoyl-cardiolipin synthase (rxn10342_c0)
   2 Diisohexadecanoylphosphatidylglycerol <=> Glycerol + Isohexadecanoylcardiolipin (B. subtilis)  (cytosol)
   Genes: PMOB_RS05650

21. palmitoyl-cardiolipin synthase (rxn10334_c0)
   2 Phosphatidylglycerol dihexadecanoyl <=> Glycerol + Palmitoylcardiolipin (B. subtilis)  (cytosol)
   Genes: PMOB_RS05650

22. isotetradecanoyl-cardiolipin synthase (rxn10339_c0)
   2 Diisotetradecanoylphosphatidylglycerol <=> Glycerol + Isotetradecanoylcardiolipin (B. subtilis)  (cytosol)
   Genes: PMOB_RS05650

23. anteisopentadecanoyl-cardiolipin synthase (rxn10341_c0)
   2 Dianteisopentadecanoylphosphatidylglycerol <=> Glycerol + Anteisopentadecanoylcardiolipin (B. subtilis)  (cytosol)
   Genes: PMOB_RS05650

24. GramNegativeBiomass auto biomass (bio1_biomass)
   35.5403 H2O + 40.1102 ATP + 0.00309647 NAD + 0.00309647 NADP + 0.00309647 CoA + 0.00309647 FAD + 0.00309647 Pyridoxal phosphate + 0.00309647 S-Adenosyl-L-methionine + 0.219088 L-Glutamate + 0.00309647 Heme + 0.00309647 Mn2+ + 0.50987 Glycine + 0.00309647 Zn2+ + 0.427934 L-Alanine + 0.135407 GTP + 0.285438 L-Lysine + 0.200831 L-Aspartate + 0.00309647 GSH + 0.00309647 Sulfate + 0.246697 L-Arginine + 0.0841036 CTP + 0.219088 L-Glutamine + 0.179456 L-Serine + 0.00309647 TPP + 0.00309647 Cu2+ + 0.127801 L-Methionine + 0.0908319 UTP + 0.00309647 Ca2+ + 0.0472019 L-Tryptophan + 0.154519 L-Phenylalanine + 0.120677 L-Tyrosine + 0.0761465 L-Cysteine + 0.00309647 Tetrahydrofolate + 0.00309647 Cl- + 0.375389 L-Leucine + 0.0211187 dATP + 0.00309647 Putrescine + 0.0792636 L-Histidine + 0.184355 L-Proline + 0.200831 L-Asparagine + 0.00309647 Co2+ + 0.352233 L-Valine + 0.211073 L-Threonine + 0.00309647 Calomide + 0.00309647 10-Formyltetrahydrofolate + 0.00309647 K+ + 0.00309647 Riboflavin + 0.0109279 dGTP + 0.00309647 Mg + 0.00309647 Spermidine + 0.241799 L-Isoleucine + 0.00309647 5-Methyltetrahydrofolate + 0.0109279 dCTP + 0.0211187 TTP + 0.00309647 Siroheme + 0.0250106 Bactoprenyl diphosphate + 0.00309647 Fe2+ + 0.00309647 fe3 + 0.00309647 ACP + 0.00309647 2-Demethylmenaquinone 8 + 0.0250106 core oligosaccharide lipid A + 0.00309647 Menaquinone 8 + 0.010648 phosphatidylethanolamine dioctadecanoyl + 0.010648 Phosphatidylglycerol dioctadecanoyl + 0.00309647 Ubiquinone-8 + 0.0250106 Peptidoglycan polymer (n subunits) + 0.010648 Diisoheptadecanoylphosphatidylethanolamine + 0.010648 Dianteisoheptadecanoylphosphatidylethanolamine + 0.010648 Diisoheptadecanoylphosphatidylglycerol + 0.010648 Dianteisoheptadecanoylphosphatidylglycerol + 0.010648 Stearoylcardiolipin (B. subtilis) + 0.010648 Isoheptadecanoylcardiolipin (B. subtilis) + 0.010648 Anteisoheptadecanoylcardiolipin (B. subtilis) + Protein biosynthesis + DNA replication + RNA transcription => 40 ADP + 39.9969 Phosphate + 0.484611 PPi + 40 H+ + 0.00309647 Dimethylbenzimidazole + 0.00309647 Cobinamide + Biomass + 0.00309647 apo-ACP + 0.0250106 Peptidoglycan polymer (n-1 subunits)  (cytosol)

25. Peptidoglycan subunit synthesis (rxn10199_c0)
   Undecaprenyl-diphospho-N-acetylmuramoyl--N-acetylglucosamine-L-ala-D-glu-meso-2-6-diaminopimeloyl-D-ala-D-ala + Peptidoglycan polymer (n-1 subunits) <=> Bactoprenyl diphosphate + Peptidoglycan polymer (n subunits)  (cytosol)
   Genes: PMOB_RS04155

26. 2-methylbutanoyl-CoA:[acyl-carrier-protein] transferase (rxn05358_c0), EC 2.3.1.0
   2-Methylbutyryl-CoA + ACP <=> CoA + H+ + 2-methylbutyryl-ACP  (cytosol)
   Genes: PMOB_RS05345

27. 4-methyl-3-oxo-hexanoyl-ACP:malonyl-[acyl-carrier-protein] C-acyltransferase (decarboxylating) (rxn05359_c0), EC 2.3.1.0
   Malonyl-acyl-carrierprotein- + 2-methylbutyryl-ACP => CO2 + ACP + 4-methyl-3-oxo-hexanoyl-ACP  (cytosol)
   Genes: PMOB_RS02660 and PMOB_RS05365

28. 2-methylpropionyl-CoA:[acyl-carrier-protein] transferase (rxn05408_c0), EC 2.3.1.0
   Isobutyryl-CoA + ACP <=> CoA + H+ + isobutyryl-ACP  (cytosol)
   Genes: PMOB_RS05345

29. 2-methylpropionyl-ACP:malonyl-[acyl-carrier-protein] C-acyltransferase (decarboxylating) (rxn05409_c0), EC 2.3.1.0
   Malonyl-acyl-carrierprotein- + isobutyryl-ACP => CO2 + ACP + 4-methyl-3-oxo-pentanoyl-ACP  (cytosol)
   Genes: PMOB_RS02660 and PMOB_RS05365

30. 14-methyl-hexa-decanoyl-ACP:[acyl-carrier-protein] transferase (rxn05452_c0), EC 2.3.1.0
   CoA + 2 H+ + 14-methyl-hexa-decanoyl-ACP <=> fa12coa + ACP  (cytosol)
   Genes: PMOB_RS05345

31. anteisoheptadecanoyl-1-acylglycerol-3-phosphate O-acyltransferase (rxn10215_c0), EC 2.3.1.51
   fa12coa + 1-anteisoheptadecanoyl-sn-glycerol 3-phosphate => CoA + H+ + 1,2-dianteisoheptadecanoyl-sn-glycerol 3-phosphate  (cytosol)
   Genes: PMOB_RS00960

32. anteisoheptadecanoyl-Diacylglycerol kinase (rxn10254_c0), EC 2.7.1.107
   ATP + 1,2-Dianteisoheptadecanoyl-sn-glycerol <=> ADP + 1,2-dianteisoheptadecanoyl-sn-glycerol 3-phosphate  (cytosol)
   Genes: PMOB_RS01040

33. anteisoheptadecanoyl-phosphatidate cytidylyltransferase (rxn10221_c0), EC 2.7.7.41
   CTP + 1,2-dianteisoheptadecanoyl-sn-glycerol 3-phosphate <=> PPi + H+ + CDP-1,2-dianteisoheptadecanoylglycerol  (cytosol)
   Genes: PMOB_RS03220

34. anteisoheptadecanoyl-CDPdiacylglycerol:sn-glycerol-3-phosphate 3-phosphatidyltransferase (rxn10260_c0), EC 2.7.8.5
   Glycerol-3-phosphate + CDP-1,2-dianteisoheptadecanoylglycerol <=> CMP + Dianteisoheptadecanoylphosphatidylglycerophosphate  (cytosol)
   Genes: PMOB_RS00395

35. anteisoheptadecanoyl-Phosphatidylglycerophosphate phosphohydrolase (rxn10266_c0), EC 3.1.3.27
   H2O + Dianteisoheptadecanoylphosphatidylglycerophosphate => Phosphate + H+ + Dianteisoheptadecanoylphosphatidylglycerol  (cytosol)
   Genes: PMOB_RS10265

36. anteisoheptadecanoyl-CDPdiacylglycerol-serine O-phosphatidyltransferase (rxn10227_c0), EC 2.7.8.8
   L-Serine + CDP-1,2-dianteisoheptadecanoylglycerol => CMP + 2 H+ + Dianteisoheptadecanoylphosphatidylserine  (cytosol)

37. anteisoheptadecanoyl-phosphatidylserine decarboxylase (rxn10233_c0), EC 4.1.1.65
   2 H+ + Dianteisoheptadecanoylphosphatidylserine => CO2 + Dianteisoheptadecanoylphosphatidylethanolamine  (cytosol)

38. anteisoheptadecanoyl-glycerol-3-phosphate O-acyltransferase (rxn10206_c0), EC 2.3.1.15
   Glycerol-3-phosphate + fa12coa => CoA + 1-anteisoheptadecanoyl-sn-glycerol 3-phosphate  (cytosol)
   Genes: PMOB_RS09485 and PMOB_RS04405 and PMOB_RS08300

39. 12-methyl-tetra-decanoyl-ACP:[acyl-carrier-protein] transferase (rxn05451_c0), EC 2.3.1.0
   CoA + 2 H+ + 12-methyl-tetra-decanoyl-ACP <=> fa4coa + ACP  (cytosol)
   Genes: PMOB_RS05345

40. anteisopentadecanoyl-glycerol-3-phosphate O-acyltransferase (rxn10209_c0), EC 2.3.1.15
   Glycerol-3-phosphate + fa4coa => CoA + 1-anteisopentadecanoyl-sn-glycerol 3-phosphate  (cytosol)
   Genes: PMOB_RS09485 and PMOB_RS04405 and PMOB_RS08300

41. anteisopentadecanoyl-1-acylglycerol-3-phosphate O-acyltransferase (rxn10218_c0), EC 2.3.1.51
   fa4coa + 1-anteisopentadecanoyl-sn-glycerol 3-phosphate => CoA + H+ + 1,2-dianteisopentadecanoyl-sn-glycerol 3-phosphate  (cytosol)
   Genes: PMOB_RS00960

42. anteisopentadecanoyl-phosphatidate cytidylyltransferase (rxn10224_c0), EC 2.7.7.41
   CTP + 1,2-dianteisopentadecanoyl-sn-glycerol 3-phosphate <=> PPi + H+ + CDP-1,2-dianteisopentadecanoylglycerol  (cytosol)
   Genes: PMOB_RS03220

43. anteisopentadecanoyl-CDPdiacylglycerol:sn-glycerol-3-phosphate 3-phosphatidyltransferase (rxn10263_c0), EC 2.7.8.5
   Glycerol-3-phosphate + CDP-1,2-dianteisopentadecanoylglycerol <=> CMP + Dianteisopentadecanoylphosphatidylglycerophosphate  (cytosol)
   Genes: PMOB_RS00395

44. anteisopentadecanoyl-Phosphatidylglycerophosphate phosphohydrolase (rxn10269_c0), EC 3.1.3.27
   H2O + Dianteisopentadecanoylphosphatidylglycerophosphate => Phosphate + H+ + Dianteisopentadecanoylphosphatidylglycerol  (cytosol)
   Genes: PMOB_RS10265

45. anteisopentadecanoyl-Diacylglycerol kinase (rxn10257_c0), EC 2.7.1.107
   ATP + 1,2-Dianteisopentadecanoyl-sn-glycerol <=> ADP + 1,2-dianteisopentadecanoyl-sn-glycerol 3-phosphate  (cytosol)
   Genes: PMOB_RS01040

46. 12-methyl-tridecanoyl-ACP:[acyl-carrier-protein] transferase (rxn05455_c0), EC 2.3.1.0
   CoA + 2 H+ + 12-methyl-tridecanoyl-ACP <=> fa1coa + ACP  (cytosol)
   Genes: PMOB_RS05345

47. isotetradecanoyl-1-acylglycerol-3-phosphate O-acyltransferase (rxn10216_c0), EC 2.3.1.51
   fa1coa + 1-isotetradecanoyl-sn-glycerol 3-phosphate => CoA + H+ + 1,2-diisotetradecanoyl-sn-glycerol 3-phosphate  (cytosol)
   Genes: PMOB_RS00960

48. isotetradecanoyl-phosphatidate cytidylyltransferase (rxn10222_c0), EC 2.7.7.41
   CTP + 1,2-diisotetradecanoyl-sn-glycerol 3-phosphate <=> PPi + H+ + CDP-1,2-diisotetradecanoylglycerol  (cytosol)
   Genes: PMOB_RS03220

49. isotetradecanoyl-CDPdiacylglycerol:sn-glycerol-3-phosphate 3-phosphatidyltransferase (rxn10261_c0), EC 2.7.8.5
   Glycerol-3-phosphate + CDP-1,2-diisotetradecanoylglycerol <=> CMP + Diisotetradecanoylphosphatidylglycerophosphate  (cytosol)
   Genes: PMOB_RS00395

50. isotetradecanoyl-Phosphatidylglycerophosphate phosphohydrolase (rxn10267_c0), EC 3.1.3.27
   H2O + Diisotetradecanoylphosphatidylglycerophosphate => Phosphate + H+ + Diisotetradecanoylphosphatidylglycerol  (cytosol)
   Genes: PMOB_RS10265

51. isotetradecanoyl-Diacylglycerol kinase (rxn10255_c0), EC 2.7.1.107
   ATP + 1,2-Diisotetradecanoyl-sn-glycerol <=> ADP + 1,2-diisotetradecanoyl-sn-glycerol 3-phosphate  (cytosol)
   Genes: PMOB_RS01040

52. isotetradecanoyl-glycerol-3-phosphate O-acyltransferase (rxn10207_c0), EC 2.3.1.15
   Glycerol-3-phosphate + fa1coa => CoA + 1-isotetradecanoyl-sn-glycerol 3-phosphate  (cytosol)
   Genes: PMOB_RS09485 and PMOB_RS04405 and PMOB_RS08300

53. 15-methyl-hexa-decanoyl-ACP:[acyl-carrier-protein] transferase (rxn05454_c0), EC 2.3.1.0
   CoA + 2 H+ + 15-methyl-hexa-decanoyl-ACP <=> fa11coa + ACP  (cytosol)
   Genes: PMOB_RS05345

54. isoheptadecanoyl-glycerol-3-phosphate O-acyltransferase (rxn10205_c0), EC 2.3.1.15
   Glycerol-3-phosphate + fa11coa => CoA + 1-isoheptadecanoyl-sn-glycerol 3-phosphate  (cytosol)
   Genes: PMOB_RS09485 and PMOB_RS04405 and PMOB_RS08300

55. isoheptadecanoyl-1-acylglycerol-3-phosphate O-acyltransferase (rxn10214_c0), EC 2.3.1.51
   fa11coa + 1-isoheptadecanoyl-sn-glycerol 3-phosphate => CoA + H+ + 1,2-diisoheptadecanoyl-sn-glycerol 3-phosphate  (cytosol)
   Genes: PMOB_RS00960

56. isoheptadecanoyl-Diacylglycerol kinase (rxn10253_c0), EC 2.7.1.107
   ATP + 1,2-Diisoheptadecanoyl-sn-glycerol <=> ADP + 1,2-diisoheptadecanoyl-sn-glycerol 3-phosphate  (cytosol)
   Genes: PMOB_RS01040

57. isoheptadecanoyl-phosphatidate cytidylyltransferase (rxn10220_c0), EC 2.7.7.41
   CTP + 1,2-diisoheptadecanoyl-sn-glycerol 3-phosphate <=> PPi + H+ + CDP-1,2-diisoheptadecanoylglycerol  (cytosol)
   Genes: PMOB_RS03220

58. isoheptadecanoyl-CDPdiacylglycerol:sn-glycerol-3-phosphate 3-phosphatidyltransferase (rxn10259_c0), EC 2.7.8.5
   Glycerol-3-phosphate + CDP-1,2-diisoheptadecanoylglycerol <=> CMP + Diisoheptadecanoylphosphatidylglycerophosphate  (cytosol)
   Genes: PMOB_RS00395

59. isoheptadecanoyl-Phosphatidylglycerophosphate phosphohydrolase (rxn10265_c0), EC 3.1.3.27
   H2O + Diisoheptadecanoylphosphatidylglycerophosphate => Phosphate + H+ + Diisoheptadecanoylphosphatidylglycerol  (cytosol)
   Genes: PMOB_RS10265

60. isoheptadecanoyl-CDPdiacylglycerol-serine O-phosphatidyltransferase (rxn10226_c0), EC 2.7.8.8
   L-Serine + CDP-1,2-diisoheptadecanoylglycerol => CMP + 2 H+ + Diisoheptadecanoylphosphatidylserine  (cytosol)

61. isoheptadecanoyl-phosphatidylserine decarboxylase (rxn10232_c0), EC 4.1.1.65
   2 H+ + Diisoheptadecanoylphosphatidylserine => CO2 + Diisoheptadecanoylphosphatidylethanolamine  (cytosol)

62. 14-methyl-pentadecanoyl-ACP:[acyl-carrier-protein] transferase (rxn05456_c0), EC 2.3.1.0
   CoA + 2 H+ + 14-methyl-pentadecanoyl-ACP <=> fa6coa + ACP  (cytosol)
   Genes: PMOB_RS05345

63. isohexadecanoyl-1-acylglycerol-3-phosphate O-acyltransferase (rxn10219_c0), EC 2.3.1.51
   fa6coa + 1-isohexadecanoyl-sn-glycerol 3-phosphate => CoA + H+ + 1,2-diisohexadecanoyl-sn-glycerol 3-phosphate  (cytosol)
   Genes: PMOB_RS00960

64. isohexadecanoyl-phosphatidate cytidylyltransferase (rxn10225_c0), EC 2.7.7.41
   CTP + 1,2-diisohexadecanoyl-sn-glycerol 3-phosphate <=> PPi + H+ + CDP-1,2-diisohexadecanoylglycerol  (cytosol)
   Genes: PMOB_RS03220

65. isohexadecanoyl-CDPdiacylglycerol:sn-glycerol-3-phosphate 3-phosphatidyltransferase (rxn10264_c0), EC 2.7.8.5
   Glycerol-3-phosphate + CDP-1,2-diisohexadecanoylglycerol <=> CMP + Diisohexadecanoylphosphatidylglycerophosphate  (cytosol)
   Genes: PMOB_RS00395

66. isohexadecanoyl-Phosphatidylglycerophosphate phosphohydrolase (rxn10270_c0), EC 3.1.3.27
   H2O + Diisohexadecanoylphosphatidylglycerophosphate => Phosphate + H+ + Diisohexadecanoylphosphatidylglycerol  (cytosol)
   Genes: PMOB_RS10265

67. isohexadecanoyl-Diacylglycerol kinase (rxn10258_c0), EC 2.7.1.107
   ATP + 1,2-Diisohexadecanoyl-sn-glycerol <=> ADP + 1,2-diisohexadecanoyl-sn-glycerol 3-phosphate  (cytosol)
   Genes: PMOB_RS01040

68. isohexadecanoyl-glycerol-3-phosphate O-acyltransferase (rxn10210_c0), EC 2.3.1.15
   Glycerol-3-phosphate + fa6coa => CoA + 1-isohexadecanoyl-sn-glycerol 3-phosphate  (cytosol)
   Genes: PMOB_RS09485 and PMOB_RS04405 and PMOB_RS08300

69. 3-methylbutanoyl-CoA:[acyl-carrier-protein] transferase (rxn05383_c0), EC 2.3.1.0
   Isovaleryl-CoA + ACP <=> CoA + H+ + isovaleryl-ACP  (cytosol)
   Genes: PMOB_RS05345

70. 3-methylbutanoyl-ACP:malonyl-[acyl-carrier-protein] C-acyltransferase (decarboxylating) (rxn05384_c0), EC 2.3.1.0
   Malonyl-acyl-carrierprotein- + isovaleryl-ACP => CO2 + ACP + 5-methyl-3-oxo-hexanoyl-ACP  (cytosol)
   Genes: PMOB_RS02660 and PMOB_RS05365

71. 5-methyl-3-oxo-hexanoyl-ACP:NADP+ oxidoreductase (rxn05385_c0), EC 1.1.1.0
   NADPH + H+ + 5-methyl-3-oxo-hexanoyl-ACP <=> NADP + 5-methyl-3-hydroxy-hexanoyl-ACP  (cytosol)
   Genes: PMOB_RS03770 and PMOB_RS05340 and PMOB_RS02655

72. 5-methyl-3-hydroxy-hexanoyl-ACP hydro-lyase (rxn05386_c0), EC 4.2.1.0
   5-methyl-3-hydroxy-hexanoyl-ACP => H2O + 5-methyl-trans-hex-2-enoyl-ACP  (cytosol)

73. 5-methyl-trans-hex-2-enoyl-ACP:NADP+ oxidoreductase (A-specific) (rxn05387_c0), EC 1.3.1.0
   NADPH + H+ + 5-methyl-trans-hex-2-enoyl-ACP => NADP + 5-methyl-hexanoyl-ACP  (cytosol)

74. 5-methyl-hexanoyl-ACP:malonyl-[acyl-carrier-protein] C-acyltransferase (decarboxylating) (rxn05388_c0), EC 2.3.1.0
   Malonyl-acyl-carrierprotein- + 5-methyl-hexanoyl-ACP => CO2 + ACP + 7-methyl-3-oxo-octanoyl-ACP  (cytosol)
   Genes: PMOB_RS02660 and PMOB_RS05365

75. 7-methyl-3-oxo-octanoyl-ACP:NADP+ oxidoreductase (rxn05389_c0), EC 1.1.1.0
   NADPH + H+ + 7-methyl-3-oxo-octanoyl-ACP <=> NADP + 7-methyl-3-hydroxy-octanoyl-ACP  (cytosol)
   Genes: PMOB_RS03770 and PMOB_RS05340 and PMOB_RS02655

76. 7-methyl-3-hydroxy-octanoyl-ACP hydro-lyase (rxn05390_c0), EC 4.2.1.0
   7-methyl-3-hydroxy-octanoyl-ACP => H2O + 7-methyl-trans-oct-2-enoyl-ACP  (cytosol)

77. 7-methyl-trans-oct-2-enoyl-ACP:NADP+ oxidoreductase (A-specific) (rxn05391_c0), EC 1.3.1.0
   NADPH + H+ + 7-methyl-trans-oct-2-enoyl-ACP => NADP + 7-methyl-octanoyl-ACP  (cytosol)

78. 7-methyl-octanoyl-ACP:malonyl-[acyl-carrier-protein] C-acyltransferase (decarboxylating) (rxn05392_c0), EC 2.3.1.0
   Malonyl-acyl-carrierprotein- + 7-methyl-octanoyl-ACP => CO2 + ACP + 9-methyl-3-oxo-decanoyl-ACP  (cytosol)
   Genes: PMOB_RS02660 and PMOB_RS05365

79. 9-methyl-3-oxo-decanoyl-ACP:NADP+ oxidoreductase (rxn05393_c0), EC 1.1.1.0
   NADPH + H+ + 9-methyl-3-oxo-decanoyl-ACP <=> NADP + 9-methyl-3-hydroxy-decanoyl-ACP  (cytosol)
   Genes: PMOB_RS03770 and PMOB_RS05340 and PMOB_RS02655

80. 9-methyl-3-hydroxy-decanoyl-ACP hydro-lyase (rxn05394_c0), EC 4.2.1.0
   9-methyl-3-hydroxy-decanoyl-ACP => H2O + 9-methyl-trans-dec-2-enoyl-ACP  (cytosol)

81. 9-methyl-trans-dec-2-enoyl-ACP:NAD+ oxidoreductase (A-specific) (rxn05441_c0), EC 1.3.1.0
   NADH + H+ + 9-methyl-trans-dec-2-enoyl-ACP => NAD + 9-methyl-decanoyl-ACP  (cytosol)

82. 9-methyl-decanoyl-ACP:malonyl-[acyl-carrier-protein] C-acyltransferase (decarboxylating) (rxn05396_c0), EC 2.3.1.0
   Malonyl-acyl-carrierprotein- + 9-methyl-decanoyl-ACP => CO2 + ACP + 11-methyl-3-oxo-dodecanoyl-ACP  (cytosol)
   Genes: PMOB_RS02660 and PMOB_RS05365

83. 11-methyl-3-oxo-dodecanoyl-ACP:NADP+ oxidoreductase (rxn05397_c0), EC 1.1.1.0
   NADPH + H+ + 11-methyl-3-oxo-dodecanoyl-ACP <=> NADP + 11-methyl-3-hydroxy-dodecanoyl-ACP  (cytosol)
   Genes: PMOB_RS03770 and PMOB_RS05340 and PMOB_RS02655

84. 11-methyl-3-hydroxy-dodecanoyl-ACP hydro-lyase (rxn05398_c0), EC 4.2.1.0
   11-methyl-3-hydroxy-dodecanoyl-ACP => H2O + 11-methyl-trans-dodec-2-enoyl-ACP  (cytosol)

85. 11-methyl-trans-dodec-2-enoyl-ACP:NAD+ oxidoreductase (A-specific) (rxn05442_c0), EC 1.3.1.0
   NADH + H+ + 11-methyl-trans-dodec-2-enoyl-ACP => NAD + 11-methyl-dodecanoyl-ACP  (cytosol)

86. 11-methyl-dodecanoyl-ACP:malonyl-[acyl-carrier-protein] C-acyltransferase (decarboxylating) (rxn05400_c0), EC 2.3.1.0
   Malonyl-acyl-carrierprotein- + 11-methyl-dodecanoyl-ACP => CO2 + ACP + 13-methyl-3-oxo-tetra-decanoyl-ACP  (cytosol)
   Genes: PMOB_RS02660 and PMOB_RS05365

87. 13-methyl-3-oxo-tetra-decanoyl-ACP:NADP+ oxidoreductase (rxn05401_c0), EC 1.1.1.0
   NADPH + H+ + 13-methyl-3-oxo-tetra-decanoyl-ACP <=> NADP + 13-methyl-3-hydroxy-tetra-decanoyl-ACP  (cytosol)
   Genes: PMOB_RS03770 and PMOB_RS05340 and PMOB_RS02655

88. 13-methyl-3-hydroxy-tetra-decanoyl-ACP hydro-lyase (rxn05402_c0), EC 4.2.1.0
   13-methyl-3-hydroxy-tetra-decanoyl-ACP => H2O + 13-methyl-trans-tetra-dec-2-enoyl-ACP  (cytosol)

89. 13-methyl-trans-tetra-dec-2-enoyl-ACP:NAD+ oxidoreductase (A-specific) (rxn05443_c0), EC 1.3.1.0
   NADH + H+ + 13-methyl-trans-tetra-dec-2-enoyl-ACP => NAD + 13-methyl-tetra-decanoyl-ACP  (cytosol)

90. 13-methyl-tetra-decanoyl-ACP:malonyl-[acyl-carrier-protein] C-acyltransferase (decarboxylating) (rxn05404_c0), EC 2.3.1.0
   Malonyl-acyl-carrierprotein- + 13-methyl-tetra-decanoyl-ACP => CO2 + ACP + 15-methyl-3-oxo-hexa-decanoyl-ACP  (cytosol)
   Genes: PMOB_RS02660 and PMOB_RS05365

91. 15-methyl-3-oxo-hexa-decanoyl-ACP:NADP+ oxidoreductase (rxn05405_c0), EC 1.1.1.0
   NADPH + H+ + 15-methyl-3-oxo-hexa-decanoyl-ACP <=> NADP + 15-methyl-3-hydroxy-hexa-decanoyl-ACP  (cytosol)
   Genes: PMOB_RS03770 and PMOB_RS05340 and PMOB_RS02655

92. 15-methyl-3-hydroxy-hexa-decanoyl-ACP hydro-lyase (rxn05406_c0), EC 4.2.1.0
   15-methyl-3-hydroxy-hexa-decanoyl-ACP => H2O + 15-methyl-trans-hexa-dec-2-enoyl-ACP  (cytosol)

93. 15-methyl-trans-hexa-dec-2-enoyl-ACP:NADP+ oxidoreductase (A-specific) (rxn05407_c0), EC 1.3.1.0
   NADPH + H+ + 15-methyl-trans-hexa-dec-2-enoyl-ACP => NADP + 15-methyl-hexa-decanoyl-ACP  (cytosol)

94. 4-methyl-3-oxo-pentanoyl-ACP:NADP+ oxidoreductase (rxn05410_c0), EC 1.1.1.0
   NADPH + H+ + 4-methyl-3-oxo-pentanoyl-ACP <=> NADP + 4-methyl-3-hydroxy-pentanoyl-ACP  (cytosol)
   Genes: PMOB_RS03770 and PMOB_RS05340 and PMOB_RS02655